# Arginine and proline metabolism - Marinobacter sp. RI1
KEGG pathway mrx00330
Organism: Marinobacter sp. RI1 (Prokaryotes > Bacteria > other Gammaproteobacteria > Marinobacter)
Projected from a reference pathway through KEGG orthologs, so not all of it need apply to this organism.
Only part of this genome's gene assignments is listed here.
Class: Metabolism > Amino acid metabolism

[Arginine succinyltransferase pathway, arginine => glutamate (module M00879, complete in this genome)]
1. L-Arginine => N2-Succinyl-L-arginine. Succinyl-CoA + L-Arginine <=> CoA + N2-Succinyl-L-arginine (R00832, EC 2.3.1.109). Catalysed by arginine N-succinyltransferase: astA_1 (MspRI1_11260), astA_2 (MspRI1_11270), astA_3 (MspRI1_14540).
2. N2-Succinyl-L-arginine => N2-Succinyl-L-ornithine. N2-Succinyl-L-arginine + 2 H2O <=> N2-Succinyl-L-ornithine + CO2 + 2 Ammonia (R04189, EC 3.5.3.23). Catalysed by succinylarginine dihydrolase: astB (MspRI1_11290).
3. N2-Succinyl-L-ornithine => N-Succinyl-L-glutamate 5-semialdehyde. Reaction R04217.
4. N-Succinyl-L-glutamate 5-semialdehyde => N-Succinyl-L-glutamate. N-Succinyl-L-glutamate 5-semialdehyde + NAD+ + H2O <=> N-Succinyl-L-glutamate + NADH + H+ (R05049, EC 1.2.1.71). Catalysed by succinylglutamic semialdehyde dehydrogenase: astD (MspRI1_11280).
5. N-Succinyl-L-glutamate => L-Glutamate. N-Succinyl-L-glutamate + H2O <=> L-Glutamate + Succinate (R00411, EC 3.5.1.96). Catalysed by succinylglutamate desuccinylase: astE (MspRI1_11330).

[Proline biosynthesis, glutamate => proline (module M00015, complete in this genome)]
1. L-Glutamate => L-Glutamyl 5-phosphate. ATP + L-Glutamate <=> ADP + L-Glutamyl 5-phosphate (R00239, EC 2.7.2.11). Catalysed by glutamate 5-kinase: proB (MspRI1_33050).
2. L-Glutamyl 5-phosphate => L-Glutamate 5-semialdehyde. Reaction R03313.
3. L-Glutamate 5-semialdehyde <=> (S)-1-Pyrroline-5-carboxylate. L-Glutamate 5-semialdehyde <=> (S)-1-Pyrroline-5-carboxylate + H2O (R03314). Non-enzymatic.
4. (S)-1-Pyrroline-5-carboxylate <=> L-Proline. L-Proline + NADP+ <=> (S)-1-Pyrroline-5-carboxylate + NADPH + H+ (R01251, EC 1.5.1.2). Catalysed by pyrroline-5-carboxylate reductase: proC (MspRI1_00680).

[Proline degradation, proline => glutamate (module M00970, complete in this genome)]
1. L-Proline => (S)-1-Pyrroline-5-carboxylate. L-Proline + Quinone <=> (S)-1-Pyrroline-5-carboxylate + Hydroquinone (R01253, EC 1.5.5.2). Catalysed by RHH-type transcriptional regulator, proline utilization regulon repressor / proline dehydrogenase / delta 1-pyrroline-5-carboxylate dehydrogenase: putA (MspRI1_28410).
2. (S)-1-Pyrroline-5-carboxylate <=> L-Glutamate 5-semialdehyde. L-Glutamate 5-semialdehyde <=> (S)-1-Pyrroline-5-carboxylate + H2O (R03314). Non-enzymatic.
3. L-Glutamate 5-semialdehyde => L-Glutamate. L-Glutamate 5-semialdehyde + NADP+ + H2O <=> L-Glutamate + NADPH + H+ (R13148, EC 1.2.1.88). Catalysed by RHH-type transcriptional regulator, proline utilization regulon repressor / proline dehydrogenase / delta 1-pyrroline-5-carboxylate dehydrogenase: putA.

[Polyamine biosynthesis, arginine => agmatine => putrescine => spermidine (module M00133, partly present)]
1. L-Arginine => Agmatine. L-Arginine <=> Agmatine + CO2 (R00566, EC 4.1.1.19). Catalysed by arginine decarboxylase: speA (MspRI1_00830).
2. Agmatine => Putrescine. Reaction R01157.
3. New starting compound: S-Adenosyl-L-methionine => S-Adenosylmethioninamine. S-Adenosyl-L-methionine + H+ <=> S-Adenosylmethioninamine + CO2 (R00178, EC 4.1.1.50). Catalysed by S-adenosylmethionine decarboxylase: speD (MspRI1_08570).
4. S-Adenosylmethioninamine + Putrescine => Spermidine. S-Adenosylmethioninamine + Putrescine <=> 5'-Methylthioadenosine + Spermidine (R01920, EC 2.5.1.16). Catalysed by spermidine synthase: speE (MspRI1_00820).

[Further reactions]
  (S)-1-Pyrroline-5-carboxylate <=> L-Proline. L-Proline + NAD+ <=> (S)-1-Pyrroline-5-carboxylate + NADH + H+ (R01248, EC 1.5.1.2). Catalysed by pyrroline-5-carboxylate reductase: proC.
  4-Guanidinobutanamide => 4-Guanidinobutanoate. 4-Guanidinobutanamide + H2O <=> 4-Guanidinobutanoate + Ammonia (R03180, EC 3.5.1.4). Catalysed by amidase: MspRI1_05370.
  L-Glutamate 5-semialdehyde => L-Glutamate. L-Glutamate 5-semialdehyde + NAD+ + H2O <=> L-Glutamate + NADH + H+ (R00245, EC 1.2.1.88). Catalysed by RHH-type transcriptional regulator, proline utilization regulon repressor / proline dehydrogenase / delta 1-pyrroline-5-carboxylate dehydrogenase: putA.
  (S)-1-Pyrroline-5-carboxylate => L-Glutamate. (S)-1-Pyrroline-5-carboxylate + NAD+ + 2 H2O <=> L-Glutamate + NADH + H+ (R00707, EC 1.2.1.88). Catalysed by RHH-type transcriptional regulator, proline utilization regulon repressor / proline dehydrogenase / delta 1-pyrroline-5-carboxylate dehydrogenase: putA.
  L-1-Pyrroline-3-hydroxy-5-carboxylate => Hydroxyproline. Hydroxyproline + NAD+ <=> L-1-Pyrroline-3-hydroxy-5-carboxylate + NADH + H+ (R03291, EC 1.5.1.2). Catalysed by pyrroline-5-carboxylate reductase: proC.
  L-1-Pyrroline-3-hydroxy-5-carboxylate => Hydroxyproline. Hydroxyproline + NADP+ <=> L-1-Pyrroline-3-hydroxy-5-carboxylate + NADPH + H+ (R03293, EC 1.5.1.2). Catalysed by pyrroline-5-carboxylate reductase: proC.
  L-4-Hydroxyglutamate semialdehyde => L-erythro-4-Hydroxyglutamate. L-erythro-4-Hydroxyglutamate + NADH + H+ <=> L-4-Hydroxyglutamate semialdehyde + NAD+ + H2O (R05051, EC 1.2.1.88). Catalysed by RHH-type transcriptional regulator, proline utilization regulon repressor / proline dehydrogenase / delta 1-pyrroline-5-carboxylate dehydrogenase: putA.
  L-1-Pyrroline-3-hydroxy-5-carboxylate => L-erythro-4-Hydroxyglutamate. L-1-Pyrroline-3-hydroxy-5-carboxylate + NAD+ + 2 H2O <=> L-erythro-4-Hydroxyglutamate + NADH + H+ (R04444, EC 1.2.1.88). Catalysed by RHH-type transcriptional regulator, proline utilization regulon repressor / proline dehydrogenase / delta 1-pyrroline-5-carboxylate dehydrogenase: putA.
  L-1-Pyrroline-3-hydroxy-5-carboxylate => L-erythro-4-Hydroxyglutamate. L-1-Pyrroline-3-hydroxy-5-carboxylate + NADP+ + 2 H2O <=> L-erythro-4-Hydroxyglutamate + NADPH + H+ (R04445, EC 1.2.1.88). Catalysed by RHH-type transcriptional regulator, proline utilization regulon repressor / proline dehydrogenase / delta 1-pyrroline-5-carboxylate dehydrogenase: putA.
  Peptide => L-Proline. Peptide + H2O <=> L-Proline + Peptide (R00135, EC 3.4.11.5). Catalysed by proline iminopeptidase: pip (MspRI1_33930).

[Modules complete in this genome]
  Proline biosynthesis, glutamate => proline (M00015)
  Arginine succinyltransferase pathway, arginine => glutamate (M00879)
  Proline degradation, proline => glutamate (M00970)
